Path2Models BMID000000142707: Alanine, aspartate and glutamate metabolism
Organism: Clostridium thermocellum (strain DSM 1313 / LMG 6656 / LQ8)
20 reactions and 23 genes.
The model assigns no subsystems; reactions are grouped by the KEGG pathway of their KEGG reaction, so a group may be only a fragment of its pathway. Arrows are two-way because the pipeline did not curate directions.

1. 5-phosphoribosylamine:diphosphate phospho-alpha-D-ribosyltransferase (glutamate-amidating) (MNXR55597_i), EC 2.4.2.14
   H2O + L-glutamine zwitterion + 5-phosphoribosyl diphosphate <=> diphosphate(3-) + 5-phosphonato-D-ribosylaminium(1-) + L-glutamate  (intracellular)
   Genes: Clo1313_1009

2. hydrogen-carbonate:L-glutamine amido-ligase (ADP-forming, carbamate-phosphorylating) (MNXR33037_i), EC 6.3.5.5
   H2O + 2 ATP + L-glutamine zwitterion + bicarbonate <=> 2 H(+) + carbamoyl phosphate(2-) + 2 ADP + L-glutamate + phosphate  (intracellular)
   Genes: Clo1313_1267 or Clo1313_1268 or Clo1313_2559 or Clo1313_2560

3. carbamoyl-phosphate:L-aspartate carbamoyltransferase (MNXR856_i), EC 2.1.3.2
   H(+) + N-carbamoyl-L-aspartate(2-) + phosphate <=> carbamoyl phosphate(2-) + L-aspartate(1-)  (intracellular)
   Genes: Clo1313_1264

4. IMP:L-aspartate ligase (GDP-forming) (MNXR54990_i), EC 6.3.4.4
   H(+) + IMP(2-) + L-aspartate(1-) + GTP <=> 2 H(+) + GDP(2-) + N(6)-(1,2-dicarboxylatoethyl)-AMP(4-) + phosphate  (intracellular)
   Genes: Clo1313_0643

5. N6-(1,2-dicarboxyethyl)AMP AMP-lyase (fumarate-forming) (MNXR514_i), EC 4.3.2.2
   AMP + fumarate(2-) <=> N(6)-(1,2-dicarboxylatoethyl)-AMP(4-)  (intracellular)
   Genes: Clo1313_1481

6. L-aspartate:ammonia ligase (AMP-forming) (MNXR844_i), EC 6.3.1.1, 6.3.5.4
   H(+) + diphosphate(3-) + AMP + L-asparagine zwitterion <=> NH4(+) + ATP + L-aspartate(1-)  (intracellular)
   Genes: Clo1313_2163 or Clo1313_1681

7. L-aspartate:L-glutamine amido-ligase (AMP-forming) (MNXR33036_i), EC 6.3.5.4
   H2O + ATP + L-glutamine zwitterion + L-aspartate(1-) <=> H(+) + diphosphate(3-) + AMP + L-asparagine zwitterion + L-glutamate  (intracellular)
   Genes: Clo1313_1681 or Clo1313_2163 or Clo1313_1849

8. L-Asparagine amidohydrolase (MNXR842_i), EC 3.5.1.1, 3.5.1.38, 3.5.5.4
   NH4(+) + L-aspartate(1-) <=> L-asparagine zwitterion + H2O  (intracellular)
   Genes: Clo1313_1681 or Clo1313_2163

9. L-Aspartate:2-oxoglutarate aminotransferase (MNXR32641_i), EC 2.6.1.1
   oxaloacetate + L-glutamate <=> 2-oxoglutarate + L-aspartate(1-)  (intracellular)
   Genes: Clo1313_1467 or Clo1313_1657

10. L-Glutamate:NADP+ oxidoreductase (transaminating) (MNXR31609_i), EC 1.4.1.13
   H(+) + 2-oxoglutarate + L-glutamine zwitterion + NADPH <=> NADP(+) + 2 L-glutamate  (intracellular)
   Genes: Clo1313_1849 or Clo1313_1467 or Clo1313_1657 or Clo1313_1847 or Clo1313_1681

11. L-glutamate:NAD+ oxidoreductase (transaminating) (MNXR31608_i), EC 1.4.1.14
   H(+) + NADH(2-) + 2-oxoglutarate + L-glutamine zwitterion <=> NAD(+) + 2 L-glutamate  (intracellular)
   Genes: Clo1313_1849 or Clo1313_1467 or Clo1313_1657 or Clo1313_1847 or Clo1313_1681

12. L-Glutamate:NADP+ oxidoreductase (deaminating) (MNXR33333_i), EC 1.4.1.13, 1.4.1.2, 1.4.1.3, 1.4.1.4
   H2O + NADP(+) + L-glutamate <=> H(+) + NH4(+) + 2-oxoglutarate + NADPH  (intracellular)
   Genes: Clo1313_1847 or Clo1313_1467 or Clo1313_1657 or Clo1313_1849

13. L-glutamate:NAD+ oxidoreductase (deaminating) (MNXR32818_i), EC 1.4.1.2, 1.4.1.3, 1.4.1.4
   H2O + NAD(+) + L-glutamate <=> H(+) + NADH(2-) + NH4(+) + 2-oxoglutarate  (intracellular)
   Genes: Clo1313_1847 or Clo1313_1467 or Clo1313_1657 or Clo1313_1849

14. L-Alanine:2-oxoglutarate aminotransferase (MNXR32635_i), EC 2.6.1.2
   pyruvate + L-glutamate <=> 2-oxoglutarate + L-alanine zwitterion  (intracellular)
   Genes: Clo1313_1467 or Clo1313_1657

15. L-Aspartic acid:oxygen oxidoreductase (deaminating) (MNXR863_i), EC 1.4.3.15, 1.4.3.16, 1.4.3.2
   H2O + dioxygen + L-aspartate(1-) <=> NH4(+) + hydrogen peroxide + oxaloacetate  (intracellular)
   Genes: Clo1313_3018

16. L-Glutamate:ammonia ligase (ADP-forming) (MNXR32767_i), EC 6.3.1.2
   H(+) + L-glutamine zwitterion + ADP + phosphate <=> NH4(+) + ATP + L-glutamate  (intracellular)
   Genes: Clo1313_1357 or Clo1313_2031 or Clo1313_2038 or Clo1313_2303

17. L-glutamine:D-fructose-6-phosphate isomerase (deaminating) (MNXR37162_i), EC 2.6.1.16
   L-glutamine zwitterion + beta-D-fructofuranose 6-phosphate(2-) <=> 2-ammonio-2-deoxy-D-glucopyranose 6-phosphate(1-) + L-glutamate  (intracellular)
   Genes: Clo1313_1099 or Clo1313_2165

18. L-Glutamine amidohydrolase (MNXR32746_i), EC 1.4.1.13, 1.4.7.1, 3.5.1.2, 3.5.1.38, 4.3.3.6, 6.3.5.4, 6.3.5.5
   H2O + L-glutamine zwitterion <=> NH4(+) + L-glutamate  (intracellular)
   Genes: Clo1313_1357 or Clo1313_2031 or Clo1313_2038 or Clo1313_2303

19. L-Citrulline:L-aspartate ligase (AMP-forming) (MNXR783_i), EC 6.3.4.5
   H(+) + diphosphate(3-) + AMP + (N(omega)-L-arginino)succinate(1-) <=> L-citrulline zwitterion + ATP + L-aspartate(1-)  (intracellular)
   Genes: Clo1313_2054

20. 2-(Nomega-L-arginino)succinate arginine-lyase (fumarate-forming) (MNXR782_i), EC 4.3.2.1
   L-argininium(1+) + fumarate(2-) <=> (N(omega)-L-arginino)succinate(1-)  (intracellular)
   Genes: Clo1313_2055